HalomonasProkkamodelV1 (EnuhBlaise/Halomonas-elongata-Genome-Scale-Model): Valine, leucine, and isoleucine metabolism
Organism: an organism or community that the file does not name
19 reactions and 32 genes.
The model file names no subsystems; reactions are grouped by the subsystem or pathway that their identifiers have in BiGG, VMH, KEGG or MetaCyc, so a group may be only a fragment of its pathway.

1. 3-hydroxyisobutyryl-CoA hydrolase (3HBCOAHL), EC 3.1.2.4
   H2O + (S)-3-Hydroxyisobutyryl-CoA → CoA + H+ + 3-Hydroxy-2-methylpropanoate  (cytosol)
   Genes: JKPJFFLP_04252

2. Acetolactate synthase (ACLS), EC 2.2.1.6
   H+ + 2 Pyruvate → (S)-2-Acetolactate + CO2  (cytosol)
   Genes: JKPJFFLP_00044 or JKPJFFLP_02250 or JKPJFFLP_03879 or JKPJFFLP_05037 or (JKPJFFLP_01950 and JKPJFFLP_01951)

3. Ketol-acid reductoisomerase (2,3-dihydroxy-3-methylbutanoate) (KARA1), EC 1.1.1.86
   (R)-2,3-Dihydroxy-3-methylbutanoate + NADP+ ⇌ (S)-2-Acetolactate + H+ + NADPH  (cytosol)
   Genes: JKPJFFLP_00026 or JKPJFFLP_01952

4. Acyl CoA dehydrogenase  isobutyryl CoA (ACOADH2), EC 1.3.99.2
   O2 + 2 Isobutyryl-CoA → 2 H2O + 2 2-Methylprop-2-enoyl-CoA  (cytosol)
   Genes: JKPJFFLP_00233 or JKPJFFLP_00939 or JKPJFFLP_02304

5. Dihydroxy-acid dehydratase (2,3-dihydroxy-3-methylbutanoate) (DHAD1), EC 4.2.1.9
   (R)-2,3-Dihydroxy-3-methylbutanoate → 3-Methyl-2-oxobutanoate + H2O  (cytosol)
   Genes: JKPJFFLP_01949 or JKPJFFLP_02768 or JKPJFFLP_02874 or JKPJFFLP_03501 or JKPJFFLP_04460 or JKPJFFLP_04539

6. 2-isopropylmalate synthase (IPPS), EC 2.3.3.13
   3-Methyl-2-oxobutanoate + Acetyl-CoA + H2O → 3-Carboxy-3-hydroxy-4-methylpentanoate + CoA + H+  (cytosol)
   Genes: JKPJFFLP_02357 or JKPJFFLP_02608

7. 2-isopropylmalate hydratase (IPPMIb), EC 4.2.1.33
   2-Isopropylmaleate + H2O ⇌ 3-Carboxy-3-hydroxy-4-methylpentanoate  (cytosol)
   Genes: JKPJFFLP_01955 or JKPJFFLP_02556 or JKPJFFLP_02557 or (JKPJFFLP_01954 and JKPJFFLP_01955) or (JKPJFFLP_01955 and JKPJFFLP_05351) or (JKPJFFLP_02556 and JKPJFFLP_02557)

8. Valine dehydrogenase (VALDHr), EC 1.4.1.23, 1.4.1.9
   H2O + NAD+ + L-Valine ⇌ 3-Methyl-2-oxobutanoate + H+ + NADH + Ammonium  (cytosol)
   Genes: JKPJFFLP_00561

9. Valine transaminase (VALTA), EC 2.6.1.6
   2-Oxoglutarate + L-Valine ⇌ 3-Methyl-2-oxobutanoate + L-Glutamate  (cytosol)
   Genes: JKPJFFLP_01948

10. Isoleucine transaminase (ILETA), EC 2.6.1.42
   2-Oxoglutarate + L-Isoleucine ⇌ (S)-3-Methyl-2-oxopentanoate + L-Glutamate  (cytosol)
   Genes: JKPJFFLP_01948

11. Leucine transaminase (LEUTA), EC 2.6.1.67
   2-Oxoglutarate + L-Leucine ⇌ 4-Methyl-2-oxopentanoate + L-Glutamate  (cytosol)
   Genes: JKPJFFLP_01948

12. L leucine dehydrogenase (LLEUDr), EC 1.4.1.9
   H2O + L-Leucine + NAD+ ⇌ 4-Methyl-2-oxopentanoate + H+ + NADH + Ammonium  (cytosol)
   Genes: JKPJFFLP_00561

13. 3-isopropylmalate dehydrogenase (IPMD), EC 1.1.1.85
   3-Carboxy-2-hydroxy-4-methylpentanoate + NAD+ → 3-Carboxy-4-methyl-2-oxopentanoate + H+ + NADH  (cytosol)
   Genes: JKPJFFLP_01953 or JKPJFFLP_02184

14. 2-Oxo-4-methyl-3-carboxypentanoate decarboxylation (OMCDC), EC 1.1.1.85
   3-Carboxy-4-methyl-2-oxopentanoate + H+ → 4-Methyl-2-oxopentanoate + CO2  (cytosol)
   Genes: JKPJFFLP_02184 (can also be spontaneous)

15. 3-isopropylmalate dehydratase (IPPMIa), EC 4.2.1.33
   3-Carboxy-2-hydroxy-4-methylpentanoate ⇌ 2-Isopropylmaleate + H2O  (cytosol)
   Genes: JKPJFFLP_01955 or JKPJFFLP_02556 or JKPJFFLP_02557 or (JKPJFFLP_01954 and JKPJFFLP_01955) or (JKPJFFLP_01955 and JKPJFFLP_05351) or (JKPJFFLP_02556 and JKPJFFLP_02557)

16. L-threonine deaminase (THRD_L), EC 4.3.1.19
   L-Threonine → 2-Oxobutanoate + Ammonium  (cytosol)
   Genes: JKPJFFLP_00060 or JKPJFFLP_00394 or JKPJFFLP_01915

17. 2-aceto-2-hydroxybutanoate synthase (ACHBS), EC 2.2.1.6
   2-Oxobutanoate + H+ + Pyruvate → (S)-2-Aceto-2-hydroxybutanoate + CO2  (cytosol)
   Genes: JKPJFFLP_02250 or JKPJFFLP_03879 or JKPJFFLP_05037 or (JKPJFFLP_01950 and JKPJFFLP_01951)

18. Ketol-acid reductoisomerase (2-Acetolactate) (KARA2), EC 1.1.1.86
   (S)-2-Aceto-2-hydroxybutanoate + H+ + NADPH ⇌ (R)-2,3-Dihydroxy-3-methylpentanoate + NADP+  (cytosol)
   Genes: JKPJFFLP_00026 or JKPJFFLP_01952

19. Dihydroxy-acid dehydratase (2,3-dihydroxy-3-methylpentanoate) (DHAD2), EC 4.2.1.9
   (R)-2,3-Dihydroxy-3-methylpentanoate → (S)-3-Methyl-2-oxopentanoate + H2O  (cytosol)
   Genes: JKPJFFLP_01949 or JKPJFFLP_02768 or JKPJFFLP_02874 or JKPJFFLP_03501 or JKPJFFLP_04460 or JKPJFFLP_04539